# Metabolic pathways - Allomicrovenator marinus (part 1 of 6)
KEGG pathway bbae01100
Organism: Allomicrovenator marinus (Prokaryotes > Bacteria > Deltaproteobacteria > Allomicrovenator)
The steps and any description are KEGG's general ones. This genome's genes are matched to them by orthology.
Class: Pathway map

## beta-Oxidation (module M00087, complete in this genome)
1) Palmitoyl-CoA <=> trans-Hexadec-2-enoyl-CoA. Palmitoyl-CoA + FAD <=> trans-Hexadec-2-enoyl-CoA + FADH2 (R01279, EC 1.3.3.6, 1.3.8.7). Catalysed by acyl-CoA oxidase: FRD01_09985; acyl-CoA dehydrogenase: FRD01_12240, FRD01_21605.
2) trans-Hexadec-2-enoyl-CoA <=> (S)-3-Hydroxyhexadecanoyl-CoA. (S)-3-Hydroxyhexadecanoyl-CoA <=> trans-Hexadec-2-enoyl-CoA + H2O (R04738, EC 4.2.1.17). Catalysed by 3-hydroxyacyl-CoA dehydrogenase / enoyl-CoA hydratase / 3-hydroxybutyryl-CoA epimerase: fadJ (FRD01_08635).
3) (S)-3-Hydroxyhexadecanoyl-CoA <=> 3-Oxopalmitoyl-CoA. (S)-3-Hydroxyhexadecanoyl-CoA + NAD+ <=> 3-Oxopalmitoyl-CoA + NADH + H+ (R04737, EC 1.1.1.35). Catalysed by 3-hydroxyacyl-CoA dehydrogenase / enoyl-CoA hydratase / 3-hydroxybutyryl-CoA epimerase: fadJ; 3-hydroxyacyl-CoA dehydrogenase: FRD01_06850.
4) 3-Oxopalmitoyl-CoA <=> Tetradecanoyl-CoA + Acetyl-CoA. Tetradecanoyl-CoA + Acetyl-CoA <=> CoA + 3-Oxopalmitoyl-CoA (R03991, EC 2.3.1.16). Catalysed by acetyl-CoA acyltransferase: FRD01_06855, FRD01_08630, FRD01_23250.
5) Tetradecanoyl-CoA <=> trans-Tetradec-2-enoyl-CoA. Tetradecanoyl-CoA + FAD <=> trans-Tetradec-2-enoyl-CoA + FADH2 (R03990, EC 1.3.3.6, 1.3.8.7). Catalysed by acyl-CoA oxidase: FRD01_09985; acyl-CoA dehydrogenase: FRD01_12240, FRD01_21605.
6) trans-Tetradec-2-enoyl-CoA <=> (S)-3-Hydroxytetradecanoyl-CoA. (S)-3-Hydroxytetradecanoyl-CoA <=> trans-Tetradec-2-enoyl-CoA + H2O (R04740, EC 4.2.1.17). Catalysed by 3-hydroxyacyl-CoA dehydrogenase / enoyl-CoA hydratase / 3-hydroxybutyryl-CoA epimerase: fadJ.
7) (S)-3-Hydroxytetradecanoyl-CoA <=> 3-Oxotetradecanoyl-CoA. (S)-3-Hydroxytetradecanoyl-CoA + NAD+ <=> 3-Oxotetradecanoyl-CoA + NADH (R04739, EC 1.1.1.35). Catalysed by 3-hydroxyacyl-CoA dehydrogenase / enoyl-CoA hydratase / 3-hydroxybutyryl-CoA epimerase: fadJ; 3-hydroxyacyl-CoA dehydrogenase: FRD01_06850.
8) 3-Oxotetradecanoyl-CoA <=> Lauroyl-CoA + Acetyl-CoA. Lauroyl-CoA + Acetyl-CoA <=> CoA + 3-Oxotetradecanoyl-CoA (R03858, EC 2.3.1.16). Catalysed by acetyl-CoA acyltransferase: FRD01_06855, FRD01_08630, FRD01_23250.
9) Lauroyl-CoA <=> 2-trans-Dodecenoyl-CoA. Lauroyl-CoA + FAD <=> 2-trans-Dodecenoyl-CoA + FADH2 (R03857, EC 1.3.3.6, 1.3.8.7). Catalysed by acyl-CoA oxidase: FRD01_09985; acyl-CoA dehydrogenase: FRD01_12240, FRD01_21605.
10) 2-trans-Dodecenoyl-CoA <=> (S)-3-Hydroxydodecanoyl-CoA. (S)-3-Hydroxydodecanoyl-CoA <=> 2-trans-Dodecenoyl-CoA + H2O (R04170, EC 4.2.1.17). Catalysed by 3-hydroxyacyl-CoA dehydrogenase / enoyl-CoA hydratase / 3-hydroxybutyryl-CoA epimerase: fadJ.
11) (S)-3-Hydroxydodecanoyl-CoA <=> 3-Oxododecanoyl-CoA. (S)-3-Hydroxydodecanoyl-CoA + NAD+ <=> 3-Oxododecanoyl-CoA + NADH + H+ (R04741, EC 1.1.1.35). Catalysed by 3-hydroxyacyl-CoA dehydrogenase / enoyl-CoA hydratase / 3-hydroxybutyryl-CoA epimerase: fadJ; 3-hydroxyacyl-CoA dehydrogenase: FRD01_06850.
12) 3-Oxododecanoyl-CoA <=> Decanoyl-CoA + Acetyl-CoA. Decanoyl-CoA + Acetyl-CoA <=> CoA + 3-Oxododecanoyl-CoA (R04742, EC 2.3.1.16). Catalysed by acetyl-CoA acyltransferase: FRD01_06855, FRD01_08630, FRD01_23250.
13) Decanoyl-CoA <=> trans-Dec-2-enoyl-CoA. Decanoyl-CoA + FAD <=> trans-Dec-2-enoyl-CoA + FADH2 (R04754, EC 1.3.3.6, 1.3.8.7). Catalysed by acyl-CoA oxidase: FRD01_09985; acyl-CoA dehydrogenase: FRD01_12240, FRD01_21605.
14) trans-Dec-2-enoyl-CoA <=> (S)-Hydroxydecanoyl-CoA. (S)-Hydroxydecanoyl-CoA <=> trans-Dec-2-enoyl-CoA + H2O (R04744, EC 4.2.1.17). Catalysed by 3-hydroxyacyl-CoA dehydrogenase / enoyl-CoA hydratase / 3-hydroxybutyryl-CoA epimerase: fadJ.
15) (S)-Hydroxydecanoyl-CoA <=> 3-Oxodecanoyl-CoA. (S)-Hydroxydecanoyl-CoA + NAD+ <=> 3-Oxodecanoyl-CoA + NADH + H+ (R04743, EC 1.1.1.35). Catalysed by 3-hydroxyacyl-CoA dehydrogenase: FRD01_06850.
16) 3-Oxodecanoyl-CoA <=> Octanoyl-CoA + Acetyl-CoA. Octanoyl-CoA + Acetyl-CoA <=> CoA + 3-Oxodecanoyl-CoA (R03778, EC 2.3.1.16). Catalysed by acetyl-CoA acyltransferase: FRD01_06855, FRD01_08630, FRD01_23250.
17) Octanoyl-CoA <=> trans-Oct-2-enoyl-CoA. Octanoyl-CoA + FAD <=> trans-Oct-2-enoyl-CoA + FADH2 (R03777, EC 1.3.3.6, 1.3.8.7). Catalysed by acyl-CoA oxidase: FRD01_09985; acyl-CoA dehydrogenase: FRD01_12240, FRD01_21605.
18) trans-Oct-2-enoyl-CoA <=> (S)-3-Hydroxyoctanoyl-CoA. (S)-3-Hydroxyoctanoyl-CoA <=> trans-Oct-2-enoyl-CoA + H2O (R04746, EC 4.2.1.17). Catalysed by 3-hydroxyacyl-CoA dehydrogenase / enoyl-CoA hydratase / 3-hydroxybutyryl-CoA epimerase: fadJ.
19) (S)-3-Hydroxyoctanoyl-CoA <=> 3-Oxooctanoyl-CoA. (S)-3-Hydroxyoctanoyl-CoA + NAD+ <=> 3-Oxooctanoyl-CoA + NADH + H+ (R04745, EC 1.1.1.35). Catalysed by 3-hydroxyacyl-CoA dehydrogenase / enoyl-CoA hydratase / 3-hydroxybutyryl-CoA epimerase: fadJ; 3-hydroxyacyl-CoA dehydrogenase: FRD01_06850.
20) 3-Oxooctanoyl-CoA <=> Hexanoyl-CoA + Acetyl-CoA. Hexanoyl-CoA + Acetyl-CoA <=> CoA + 3-Oxooctanoyl-CoA (R04747, EC 2.3.1.16). Catalysed by acetyl-CoA acyltransferase: FRD01_06855, FRD01_08630, FRD01_23250.
21) Hexanoyl-CoA <=> trans-Hex-2-enoyl-CoA. Hexanoyl-CoA + FAD <=> trans-Hex-2-enoyl-CoA + FADH2 (R04751, EC 1.3.3.6, 1.3.8.7). Catalysed by acyl-CoA oxidase: FRD01_09985; acyl-CoA dehydrogenase: FRD01_12240, FRD01_21605.
22) trans-Hex-2-enoyl-CoA <=> (S)-Hydroxyhexanoyl-CoA. (S)-Hydroxyhexanoyl-CoA <=> trans-Hex-2-enoyl-CoA + H2O (R04749, EC 4.2.1.17). Catalysed by 3-hydroxyacyl-CoA dehydrogenase / enoyl-CoA hydratase / 3-hydroxybutyryl-CoA epimerase: fadJ.
23) (S)-Hydroxyhexanoyl-CoA <=> 3-Oxohexanoyl-CoA. (S)-Hydroxyhexanoyl-CoA + NAD+ <=> 3-Oxohexanoyl-CoA + NADH + H+ (R04748, EC 1.1.1.35). Catalysed by 3-hydroxyacyl-CoA dehydrogenase / enoyl-CoA hydratase / 3-hydroxybutyryl-CoA epimerase: fadJ; 3-hydroxyacyl-CoA dehydrogenase: FRD01_06850.
24) 3-Oxohexanoyl-CoA <=> Butanoyl-CoA + Acetyl-CoA. Acetyl-CoA + Butanoyl-CoA <=> CoA + 3-Oxohexanoyl-CoA (R01177, EC 2.3.1.16, 2.3.1.9). Catalysed by acetyl-CoA C-acetyltransferase: FRD01_07825; acetyl-CoA acyltransferase: FRD01_06855, FRD01_08630, FRD01_23250.
25) Butanoyl-CoA <=> Crotonoyl-CoA. Butanoyl-CoA + FAD <=> FADH2 + Crotonoyl-CoA (R01175, EC 1.3.3.6, 1.3.8.7). Catalysed by acyl-CoA oxidase: FRD01_09985; acyl-CoA dehydrogenase: FRD01_12240, FRD01_21605.
26) Crotonoyl-CoA <=> (S)-3-Hydroxybutanoyl-CoA. (S)-3-Hydroxybutanoyl-CoA <=> Crotonoyl-CoA + H2O (R03026, EC 4.2.1.150, 4.2.1.17). Catalysed by short-chain-enoyl-CoA hydratase: FRD01_02135; 3-hydroxyacyl-CoA dehydrogenase / enoyl-CoA hydratase / 3-hydroxybutyryl-CoA epimerase: fadJ.
27) (S)-3-Hydroxybutanoyl-CoA <=> Acetoacetyl-CoA. (S)-3-Hydroxybutanoyl-CoA + NAD+ <=> Acetoacetyl-CoA + NADH + H+ (R01975, EC 1.1.1.35). Catalysed by 3-hydroxyacyl-CoA dehydrogenase / enoyl-CoA hydratase / 3-hydroxybutyryl-CoA epimerase: fadJ; 3-hydroxyacyl-CoA dehydrogenase: FRD01_06850.
28) Acetoacetyl-CoA <=> Acetyl-CoA. 2 Acetyl-CoA <=> CoA + Acetoacetyl-CoA (R00238, EC 2.3.1.16, 2.3.1.9). Catalysed by acetyl-CoA C-acetyltransferase: FRD01_07825; acetyl-CoA acyltransferase: FRD01_06855, FRD01_08630, FRD01_23250.

## Tetrahydrofolate biosynthesis, GTP => THF (module M00126, complete in this genome)
1) GTP <=> Formamidopyrimidine nucleoside triphosphate. GTP + H2O <=> Formamidopyrimidine nucleoside triphosphate (R00428, EC 3.5.4.16). Catalysed by GTP cyclohydrolase IA: FRD01_02840; GTP cyclohydrolase IB: FRD01_03660.
2) Formamidopyrimidine nucleoside triphosphate <=> 2,5-Diaminopyrimidine nucleoside triphosphate. Formamidopyrimidine nucleoside triphosphate + H2O <=> 2,5-Diaminopyrimidine nucleoside triphosphate + Formate (R05046, EC 3.5.4.16). Catalysed by GTP cyclohydrolase IA: FRD01_02840; GTP cyclohydrolase IB: FRD01_03660.
3) 2,5-Diaminopyrimidine nucleoside triphosphate <=> 2,5-Diamino-6-(5'-triphosphoryl-3',4'-trihydroxy-2'-oxopentyl)-amino-4-oxopyrimidine (R05048, EC 3.5.4.16). Catalysed by GTP cyclohydrolase IA: FRD01_02840; GTP cyclohydrolase IB: FRD01_03660.
4) 2,5-Diamino-6-(5'-triphosphoryl-3',4'-trihydroxy-2'-oxopentyl)-amino-4-oxopyrimidine <=> 7,8-Dihydroneopterin 3'-triphosphate. 7,8-Dihydroneopterin 3'-triphosphate + H2O <=> 2,5-Diamino-6-(5'-triphosphoryl-3',4'-trihydroxy-2'-oxopentyl)-amino-4-oxopyrimidine (R04639, EC 3.5.4.16). Catalysed by GTP cyclohydrolase IA: FRD01_02840; GTP cyclohydrolase IB: FRD01_03660.
5) 7,8-Dihydroneopterin 3'-triphosphate <=> Dihydroneopterin phosphate. Reaction R04638. No gene is listed for this step.
6) Dihydroneopterin phosphate <=> 7,8-Dihydroneopterin. Reaction R04621. No gene is listed for this step.
  Alternative to steps 5-6: 7,8-Dihydroneopterin 3'-triphosphate <=> 7,8-Dihydroneopterin. 7,8-Dihydroneopterin 3'-triphosphate + 3 H2O <=> 7,8-Dihydroneopterin + 3 Orthophosphate (R04620, EC 3.1.3.1). Catalysed by alkaline phosphatase: FRD01_18420; alkaline phosphatase D: FRD01_23505.
7) 7,8-Dihydroneopterin <=> 6-(Hydroxymethyl)-7,8-dihydropterin. 7,8-Dihydroneopterin <=> Glycolaldehyde + 6-(Hydroxymethyl)-7,8-dihydropterin (R03504, EC 4.1.2.25). Catalysed by 7,8-dihydroneopterin aldolase/epimerase/oxygenase: folB (FRD01_17390).
8) 6-(Hydroxymethyl)-7,8-dihydropterin <=> 6-Hydroxymethyl-7,8-dihydropterin diphosphate. ATP + 6-(Hydroxymethyl)-7,8-dihydropterin <=> AMP + 6-Hydroxymethyl-7,8-dihydropterin diphosphate (R03503, EC 2.7.6.3). Catalysed by 2-amino-4-hydroxy-6-hydroxymethyldihydropteridine diphosphokinase: folK (FRD01_11610).
9) From the product of step 7: 6-(Hydroxymethyl)-7,8-dihydropterin <=> Dihydropteroate. 6-(Hydroxymethyl)-7,8-dihydropterin + 4-Aminobenzoate <=> Dihydropteroate + H2O (R03066, EC 2.5.1.15). Catalysed by dihydropteroate synthase: folP (FRD01_04750).
10) From the product of step 8: 6-Hydroxymethyl-7,8-dihydropterin diphosphate <=> Dihydropteroate. 6-Hydroxymethyl-7,8-dihydropterin diphosphate + 4-Aminobenzoate <=> Diphosphate + Dihydropteroate (R03067, EC 2.5.1.15). Catalysed by dihydropteroate synthase: folP.
11) Dihydropteroate <=> Dihydrofolate. ATP + Dihydropteroate + L-Glutamate <=> ADP + Orthophosphate + Dihydrofolate (R02237, EC 6.3.2.12, 6.3.2.17). Catalysed by dihydrofolate synthase / folylpolyglutamate synthase: FRD01_02210.
12) Dihydrofolate <=> Tetrahydrofolate. Tetrahydrofolate + NAD+ <=> Dihydrofolate + NADH + H+ (R00936, EC 1.5.1.3). Catalysed by dihydrofolate reductase: FRD01_20780. Alternatively: Tetrahydrofolate + NADP+ <=> Dihydrofolate + NADPH + H+ (R00939, EC 1.5.1.3). Catalysed by dihydrofolate reductase: FRD01_20780.

## Citrate cycle (TCA cycle, Krebs cycle) (module M00009, complete in this genome)
1) Acetyl-CoA + Oxaloacetate <=> Citrate. Citrate + CoA <=> Acetyl-CoA + H2O + Oxaloacetate (R00351, EC 2.3.3.1). Catalysed by citrate synthase: FRD01_04355.
2) Citrate <=> Isocitrate. Citrate <=> cis-Aconitate + H2O (R01325, EC 4.2.1.3). Catalysed by aconitate hydratase A / 2-methylisocitrate dehydratase: acnA (FRD01_09165). Then: Isocitrate <=> cis-Aconitate + H2O (R01900, EC 4.2.1.3). Catalysed by aconitate hydratase A / 2-methylisocitrate dehydratase: acnA. Alternatively: Citrate <=> Isocitrate (R01324, EC 4.2.1.3). Catalysed by aconitate hydratase A / 2-methylisocitrate dehydratase: acnA.
3) Isocitrate <=> 2-Oxoglutarate. Isocitrate + NADP+ <=> Oxalosuccinate + NADPH + H+ (R01899, EC 1.1.1.42). Catalysed by isocitrate dehydrogenase: FRD01_05380, FRD01_05520. Then: Oxalosuccinate <=> 2-Oxoglutarate + CO2 (R00268, EC 1.1.1.42). Catalysed by isocitrate dehydrogenase: FRD01_05380, FRD01_05520. Alternatively: Isocitrate + NADP+ <=> 2-Oxoglutarate + CO2 + NADPH + H+ (R00267, EC 1.1.1.42). Catalysed by isocitrate dehydrogenase: FRD01_05380, FRD01_05520.
4) 2-Oxoglutarate + Enzyme N6-(lipoyl)lysine => [Dihydrolipoyllysine-residue succinyltransferase] S-succinyldihydrolipoyllysine. 2-Oxoglutarate + Thiamin diphosphate <=> 3-Carboxy-1-hydroxypropyl-ThPP + CO2 (R00621, EC 1.2.4.2). Catalysed by 2-oxoglutarate dehydrogenase E1 component: FRD01_10895. Then: 3-Carboxy-1-hydroxypropyl-ThPP + Enzyme N6-(lipoyl)lysine <=> [Dihydrolipoyllysine-residue succinyltransferase] S-succinyldihydrolipoyllysine + Thiamin diphosphate (R03316, EC 1.2.4.2). Catalysed by 2-oxoglutarate dehydrogenase E1 component: FRD01_10895. Alternatively: 2-Oxoglutarate + Enzyme N6-(lipoyl)lysine <=> [Dihydrolipoyllysine-residue succinyltransferase] S-succinyldihydrolipoyllysine + CO2 (R01700, EC 1.2.4.2). Catalysed by 2-oxoglutarate dehydrogenase E1 component: FRD01_10895.
5) [Dihydrolipoyllysine-residue succinyltransferase] S-succinyldihydrolipoyllysine => Succinyl-CoA + Enzyme N6-(dihydrolipoyl)lysine. Succinyl-CoA + Enzyme N6-(dihydrolipoyl)lysine <=> CoA + [Dihydrolipoyllysine-residue succinyltransferase] S-succinyldihydrolipoyllysine (R02570, EC 2.3.1.61). Catalysed by 2-oxoglutarate dehydrogenase E2 component (dihydrolipoamide succinyltransferase): odhB (FRD01_11940), FRD01_16945.
6) Enzyme N6-(dihydrolipoyl)lysine <=> Enzyme N6-(lipoyl)lysine. Enzyme N6-(dihydrolipoyl)lysine + NAD+ <=> Enzyme N6-(lipoyl)lysine + NADH + H+ (R07618, EC 1.8.1.4). Catalysed by dihydrolipoyl dehydrogenase: lpdA (FRD01_11435), lpdA (FRD01_11810), FRD01_17225.
7) Succinyl-CoA <=> Succinate. ATP + Succinate + CoA <=> ADP + Orthophosphate + Succinyl-CoA (R00405, EC 6.2.1.5). Catalysed by succinyl-CoA synthetase alpha subunit: sucD (FRD01_01625); succinyl-CoA synthetase beta subunit: sucC (FRD01_01620).
8) Succinate <=> Fumarate. Quinone + Succinate <=> Hydroquinone + Fumarate (R02164, EC 1.3.5.1). Catalysed by succinate dehydrogenase flavoprotein subunit: FRD01_20520; succinate dehydrogenase iron-sulfur subunit: FRD01_20525; succinate dehydrogenase cytochrome b subunit: FRD01_20515.
9) Fumarate <=> (S)-Malate. (S)-Malate <=> Fumarate + H2O (R01082, EC 4.2.1.2). Catalysed by fumarate hydratase, class I: FRD01_05975; fumarate hydratase, class II: fumC (FRD01_07920).
10) (S)-Malate <=> Oxaloacetate. (S)-Malate + NAD+ <=> Oxaloacetate + NADH + H+ (R00342, EC 1.1.1.37). Catalysed by malate dehydrogenase: FRD01_16590.

## Heme biosynthesis, plants and bacteria, glutamate => heme (module M00121, complete in this genome)
1) L-Glutamate <=> L-Glutamyl-tRNA(Glu). tRNA(Glu) + L-Glutamate + ATP <=> L-Glutamyl-tRNA(Glu) + Diphosphate + AMP (R05578, EC 6.1.1.17). Catalysed by glutamyl-tRNA synthetase: gluQ (FRD01_11030), FRD01_11600.
2) L-Glutamyl-tRNA(Glu) <=> (S)-4-Amino-5-oxopentanoate. L-Glutamyl-tRNA(Glu) + NADPH + H+ <=> (S)-4-Amino-5-oxopentanoate + tRNA(Glu) + NADP+ (R04109, EC 1.2.1.70). Catalysed by glutamyl-tRNA reductase: FRD01_00820.
3) (S)-4-Amino-5-oxopentanoate <=> 5-Aminolevulinate. 5-Aminolevulinate <=> (S)-4-Amino-5-oxopentanoate (R02272, EC 5.4.3.8). Catalysed by glutamate-1-semialdehyde 2,1-aminomutase: hemL (FRD01_00805).
4) 5-Aminolevulinate <=> Porphobilinogen. 2 5-Aminolevulinate <=> Porphobilinogen + 2 H2O (R00036, EC 4.2.1.24). Catalysed by porphobilinogen synthase: hemB (FRD01_21610).
5) Porphobilinogen <=> Hydroxymethylbilane. 4 Porphobilinogen + H2O <=> Hydroxymethylbilane + 4 Ammonia (R00084, EC 2.5.1.61). Catalysed by hydroxymethylbilane synthase: hemC (FRD01_00825).
6) Hydroxymethylbilane <=> Uroporphyrinogen III. Hydroxymethylbilane <=> Uroporphyrinogen III + H2O (R03165, EC 4.2.1.75). Catalysed by uroporphyrinogen-III synthase: FRD01_00830.
7) Uroporphyrinogen III <=> Coproporphyrinogen III. Uroporphyrinogen III <=> Coproporphyrinogen III + 4 CO2 (R03197, EC 4.1.1.37). Catalysed by uroporphyrinogen decarboxylase: FRD01_00835.
8) Coproporphyrinogen III <=> Protoporphyrinogen IX. Coproporphyrinogen III + Oxygen <=> Protoporphyrinogen IX + 2 CO2 + 2 H2O (R03220, EC 1.3.3.3). Catalysed by coproporphyrinogen III oxidase: FRD01_06045. Alternatively: Coproporphyrinogen III + 2 S-Adenosyl-L-methionine <=> Protoporphyrinogen IX + 2 CO2 + 2 L-Methionine + 2 5'-Deoxyadenosine (R06895, EC 1.3.98.3). Catalysed by oxygen-independent coproporphyrinogen III oxidase: FRD01_03795, hemN (FRD01_21600).
9) Protoporphyrinogen IX <=> Protoporphyrin. Protoporphyrinogen IX + 3 Oxygen <=> Protoporphyrin + 3 Hydrogen peroxide (R03222, EC 1.3.3.4). Catalysed by protoporphyrinogen/coproporphyrinogen III oxidase: hemG (FRD01_00840). Alternatively: Protoporphyrinogen IX + 3 Acceptor <=> Protoporphyrin + 3 Reduced acceptor (R12605, EC 1.3.99.-). Catalysed by protoporphyrinogen IX oxidase: FRD01_10840.
10) Protoporphyrin <=> Heme. Protoporphyrin + Fe2+ <=> Heme + 2 H+ (R00310, EC 4.98.1.1). Catalysed by protoporphyrin/coproporphyrin ferrochelatase: FRD01_00845.

## De novo purine biosynthesis, PRPP + glutamine => IMP (module M00048, complete in this genome)
1) 5-Phospho-alpha-D-ribose 1-diphosphate + L-Glutamine <=> 5-Phosphoribosylamine. 5-Phosphoribosylamine + Diphosphate + L-Glutamate <=> L-Glutamine + 5-Phospho-alpha-D-ribose 1-diphosphate + H2O (R01072, EC 2.4.2.14). Catalysed by amidophosphoribosyltransferase: FRD01_01120.
2) 5-Phosphoribosylamine <=> 5'-Phosphoribosylglycinamide. ATP + 5-Phosphoribosylamine + Glycine <=> ADP + Orthophosphate + 5'-Phosphoribosylglycinamide (R04144, EC 6.3.4.13). Catalysed by phosphoribosylamine---glycine ligase: purD (FRD01_07255).
3) 5'-Phosphoribosylglycinamide <=> 5'-Phosphoribosyl-N-formylglycinamide. 10-Formyltetrahydrofolate + 5'-Phosphoribosylglycinamide <=> Tetrahydrofolate + 5'-Phosphoribosyl-N-formylglycinamide (R04325, EC 2.1.2.2). Catalysed by phosphoribosylglycinamide formyltransferase 1: FRD01_08025.
4) 5'-Phosphoribosyl-N-formylglycinamide <=> 2-(Formamido)-N1-(5'-phosphoribosyl)acetamidine. ATP + 5'-Phosphoribosyl-N-formylglycinamide + L-Glutamine + H2O <=> ADP + Orthophosphate + 2-(Formamido)-N1-(5'-phosphoribosyl)acetamidine + L-Glutamate (R04463, EC 6.3.5.3). Catalysed by phosphoribosylformylglycinamidine synthase subunit PurS: purS (FRD01_03315); phosphoribosylformylglycinamidine synthase subunit PurQ / glutaminase: purQ (FRD01_03310); phosphoribosylformylglycinamidine synthase subunit PurL: purL (FRD01_03305).
5) 2-(Formamido)-N1-(5'-phosphoribosyl)acetamidine <=> Aminoimidazole ribotide. ATP + 2-(Formamido)-N1-(5'-phosphoribosyl)acetamidine <=> ADP + Orthophosphate + Aminoimidazole ribotide (R04208, EC 6.3.3.1). Catalysed by phosphoribosylformylglycinamidine cyclo-ligase: FRD01_02190.
6) Aminoimidazole ribotide <=> 5-Carboxyamino-1-(5-phospho-D-ribosyl)imidazole. ATP + Aminoimidazole ribotide + HCO3- <=> ADP + Orthophosphate + 5-Carboxyamino-1-(5-phospho-D-ribosyl)imidazole (R07404, EC 6.3.4.18). Catalysed by 5-(carboxyamino)imidazole ribonucleotide synthase: FRD01_23780.
7) 5-Carboxyamino-1-(5-phospho-D-ribosyl)imidazole <=> 1-(5-Phospho-D-ribosyl)-5-amino-4-imidazolecarboxylate (R07405, EC 5.4.99.18). Catalysed by 5-(carboxyamino)imidazole ribonucleotide mutase: purE (FRD01_23785).
8) 1-(5-Phospho-D-ribosyl)-5-amino-4-imidazolecarboxylate <=> 1-(5'-Phosphoribosyl)-5-amino-4-(N-succinocarboxamide)-imidazole. ATP + 1-(5-Phospho-D-ribosyl)-5-amino-4-imidazolecarboxylate + L-Aspartate <=> ADP + Orthophosphate + 1-(5'-Phosphoribosyl)-5-amino-4-(N-succinocarboxamide)-imidazole (R04591, EC 6.3.2.6). Catalysed by phosphoribosylaminoimidazole-succinocarboxamide synthase: FRD01_03320.
9) 1-(5'-Phosphoribosyl)-5-amino-4-(N-succinocarboxamide)-imidazole <=> 1-(5'-Phosphoribosyl)-5-amino-4-imidazolecarboxamide. 1-(5'-Phosphoribosyl)-5-amino-4-(N-succinocarboxamide)-imidazole <=> Fumarate + 1-(5'-Phosphoribosyl)-5-amino-4-imidazolecarboxamide (R04559, EC 4.3.2.2). Catalysed by adenylosuccinate lyase: FRD01_03325.
10) 1-(5'-Phosphoribosyl)-5-amino-4-imidazolecarboxamide <=> 1-(5'-Phosphoribosyl)-5-formamido-4-imidazolecarboxamide. 10-Formyltetrahydrofolate + 1-(5'-Phosphoribosyl)-5-amino-4-imidazolecarboxamide <=> Tetrahydrofolate + 1-(5'-Phosphoribosyl)-5-formamido-4-imidazolecarboxamide (R04560, EC 2.1.2.3). Catalysed by phosphoribosylaminoimidazolecarboxamide formyltransferase / IMP cyclohydrolase: purH (FRD01_07260).
11) 1-(5'-Phosphoribosyl)-5-formamido-4-imidazolecarboxamide <=> IMP. IMP + H2O <=> 1-(5'-Phosphoribosyl)-5-formamido-4-imidazolecarboxamide (R01127, EC 3.5.4.10). Catalysed by phosphoribosylaminoimidazolecarboxamide formyltransferase / IMP cyclohydrolase: purH.

## Glycolysis (Embden-Meyerhof pathway), glucose => pyruvate (module M00001, complete in this genome)
1) alpha-D-Glucose <=> alpha-D-Glucose 6-phosphate. ATP + alpha-D-Glucose <=> ADP + alpha-D-Glucose 6-phosphate (R01786, EC 2.7.1.2). Catalysed by glucokinase: FRD01_11655.
2) alpha-D-Glucose 6-phosphate <=> D-Fructose 6-phosphate (R13199, EC 5.3.1.9). Catalysed by glucose-6-phosphate isomerase: FRD01_17940.
3) D-Fructose 6-phosphate <=> D-Fructose 1,6-bisphosphate. ATP + D-Fructose 6-phosphate <=> ADP + D-Fructose 1,6-bisphosphate (R00756, EC 2.7.1.11). Catalysed by ATP-dependent phosphofructokinase / diphosphate-dependent phosphofructokinase: FRD01_07180, FRD01_19480.
4) D-Fructose 1,6-bisphosphate <=> Glycerone phosphate + D-Glyceraldehyde 3-phosphate (R01068, EC 4.1.2.13). Catalysed by fructose-bisphosphate aldolase, class I: FRD01_08180.
5) Glycerone phosphate <=> D-Glyceraldehyde 3-phosphate. D-Glyceraldehyde 3-phosphate <=> Glycerone phosphate (R01015, EC 5.3.1.1). Catalysed by triosephosphate isomerase (TIM): FRD01_09000, FRD01_10665.
6) D-Glyceraldehyde 3-phosphate <=> 3-Phospho-D-glyceroyl phosphate. D-Glyceraldehyde 3-phosphate + Orthophosphate + NAD+ <=> 3-Phospho-D-glyceroyl phosphate + NADH + H+ (R01061, EC 1.2.1.12, 1.2.1.59). Catalysed by glyceraldehyde 3-phosphate dehydrogenase (phosphorylating): gap (FRD01_13570); glyceraldehyde-3-phosphate dehydrogenase (NAD(P)+) (phosphorylating): FRD01_12990. Alternatively: D-Glyceraldehyde 3-phosphate + Orthophosphate + NADP+ <=> 3-Phospho-D-glyceroyl phosphate + NADPH + H+ (R01063, EC 1.2.1.59). Catalysed by glyceraldehyde-3-phosphate dehydrogenase (NAD(P)+) (phosphorylating): FRD01_12990.
7) 3-Phospho-D-glyceroyl phosphate <=> 3-Phospho-D-glycerate. ATP + 3-Phospho-D-glycerate <=> ADP + 3-Phospho-D-glyceroyl phosphate (R01512, EC 2.7.2.3). Catalysed by phosphoglycerate kinase: FRD01_13575.
8) 3-Phospho-D-glycerate <=> 2-Phospho-D-glycerate. 2-Phospho-D-glycerate <=> 3-Phospho-D-glycerate (R01518, EC 5.4.2.12). Catalysed by 2,3-bisphosphoglycerate-independent phosphoglycerate mutase: FRD01_07405.
9) 2-Phospho-D-glycerate <=> Phosphoenolpyruvate. 2-Phospho-D-glycerate <=> Phosphoenolpyruvate + H2O (R00658, EC 4.2.1.11). Catalysed by enolase 1/2/3: eno (FRD01_01265).
10) Phosphoenolpyruvate <=> Pyruvate. ATP + Pyruvate <=> ADP + Phosphoenolpyruvate (R00200, EC 2.7.1.40). Catalysed by pyruvate kinase: pyk (FRD01_02345).

## Lysine biosynthesis, succinyl-DAP pathway, aspartate => lysine (module M00016, complete in this genome)
1) L-Aspartate <=> 4-Phospho-L-aspartate. ATP + L-Aspartate <=> ADP + 4-Phospho-L-aspartate (R00480, EC 2.7.2.4). Catalysed by aspartate kinase: FRD01_23580; bifunctional aspartokinase / homoserine dehydrogenase 1: thrA (FRD01_13170); bifunctional diaminopimelate decarboxylase / aspartate kinase: FRD01_07565.
2) 4-Phospho-L-aspartate <=> L-Aspartate 4-semialdehyde. L-Aspartate 4-semialdehyde + Orthophosphate + NADP+ <=> 4-Phospho-L-aspartate + NADPH + H+ (R02291, EC 1.2.1.11). Catalysed by aspartate-semialdehyde dehydrogenase: FRD01_15215.
3) L-Aspartate 4-semialdehyde <=> (2S,4S)-4-Hydroxy-2,3,4,5-tetrahydrodipicolinate. L-Aspartate 4-semialdehyde + Pyruvate <=> (2S,4S)-4-Hydroxy-2,3,4,5-tetrahydrodipicolinate + H2O (R10147, EC 4.3.3.7). Catalysed by 4-hydroxy-tetrahydrodipicolinate synthase: FRD01_00935.
4) (2S,4S)-4-Hydroxy-2,3,4,5-tetrahydrodipicolinate <=> 2,3,4,5-Tetrahydrodipicolinate. 2,3,4,5-Tetrahydrodipicolinate + NAD+ + H2O <=> (2S,4S)-4-Hydroxy-2,3,4,5-tetrahydrodipicolinate + NADH + H+ (R04198, EC 1.17.1.8). Catalysed by 4-hydroxy-tetrahydrodipicolinate reductase: FRD01_00930. Alternatively: 2,3,4,5-Tetrahydrodipicolinate + NADP+ + H2O <=> (2S,4S)-4-Hydroxy-2,3,4,5-tetrahydrodipicolinate + NADPH + H+ (R04199, EC 1.17.1.8). Catalysed by 4-hydroxy-tetrahydrodipicolinate reductase: FRD01_00930.
5) 2,3,4,5-Tetrahydrodipicolinate <=> N-Succinyl-2-L-amino-6-oxoheptanedioate. Succinyl-CoA + 2,3,4,5-Tetrahydrodipicolinate + H2O <=> CoA + N-Succinyl-2-L-amino-6-oxoheptanedioate (R04365, EC 2.3.1.117). Catalysed by 2,3,4,5-tetrahydropyridine-2,6-dicarboxylate N-succinyltransferase: FRD01_06275.
6) N-Succinyl-2-L-amino-6-oxoheptanedioate <=> N-Succinyl-LL-2,6-diaminoheptanedioate. N-Succinyl-LL-2,6-diaminoheptanedioate + 2-Oxoglutarate <=> N-Succinyl-2-L-amino-6-oxoheptanedioate + L-Glutamate (R04475, EC 2.6.1.17). Catalysed by acetylornithine/N-succinyldiaminopimelate aminotransferase: FRD01_00305.
7) N-Succinyl-LL-2,6-diaminoheptanedioate <=> LL-2,6-Diaminoheptanedioate. N-Succinyl-LL-2,6-diaminoheptanedioate + H2O <=> Succinate + LL-2,6-Diaminoheptanedioate (R02734, EC 3.5.1.18). Catalysed by succinyl-diaminopimelate desuccinylase: FRD01_08900, FRD01_17635.
8) LL-2,6-Diaminoheptanedioate <=> meso-2,6-Diaminoheptanedioate (R02735, EC 5.1.1.7). Catalysed by diaminopimelate epimerase: dapF (FRD01_01710).
9) meso-2,6-Diaminoheptanedioate <=> L-Lysine. meso-2,6-Diaminoheptanedioate <=> L-Lysine + CO2 (R00451, EC 4.1.1.20). Catalysed by bifunctional diaminopimelate decarboxylase / aspartate kinase: FRD01_07565.

## Arginine biosynthesis, glutamate => acetylcitrulline => arginine (module M00845, complete in this genome)
1) L-Glutamate <=> N-Acetyl-L-glutamate. Acetyl-CoA + L-Glutamate <=> CoA + N-Acetyl-L-glutamate (R00259, EC 2.3.1.1). Catalysed by bifunctional N-acetylglutamate synthase/kinase: FRD01_16240.
2) N-Acetyl-L-glutamate <=> N-Acetyl-L-glutamate 5-phosphate. ATP + N-Acetyl-L-glutamate <=> ADP + N-Acetyl-L-glutamate 5-phosphate (R02649, EC 2.7.2.8). Catalysed by bifunctional N-acetylglutamate synthase/kinase: FRD01_16240.
3) N-Acetyl-L-glutamate 5-phosphate <=> N-Acetyl-L-glutamate 5-semialdehyde. N-Acetyl-L-glutamate 5-semialdehyde + Orthophosphate + NADP+ <=> N-Acetyl-L-glutamate 5-phosphate + NADPH + H+ (R03443, EC 1.2.1.38). Catalysed by N-acetyl-gamma-glutamyl-phosphate reductase: FRD01_16235.
4) N-Acetyl-L-glutamate 5-semialdehyde <=> N-Acetylornithine. N-Acetylornithine + 2-Oxoglutarate <=> N-Acetyl-L-glutamate 5-semialdehyde + L-Glutamate (R02283, EC 2.6.1.11). Catalysed by acetylornithine/N-succinyldiaminopimelate aminotransferase: FRD01_00305.
5) N-Acetylornithine + Carbamoyl phosphate <=> N-Acetyl-L-citrulline. Carbamoyl phosphate + N-Acetylornithine <=> Orthophosphate + N-Acetyl-L-citrulline (R07245, EC 2.1.3.9). Catalysed by N-acetylornithine carbamoyltransferase: FRD01_15835.
6) N-Acetyl-L-citrulline <=> L-Citrulline. N-Acetyl-L-citrulline + H2O <=> Acetate + L-Citrulline (R09107, EC 3.5.1.16). Catalysed by acetylornithine deacetylase: FRD01_16245.
7) L-Citrulline + L-Aspartate <=> N-(L-Arginino)succinate. ATP + L-Citrulline + L-Aspartate <=> AMP + Diphosphate + N-(L-Arginino)succinate (R01954, EC 6.3.4.5). Catalysed by argininosuccinate synthase: FRD01_15840.
8) N-(L-Arginino)succinate <=> L-Arginine + Fumarate. N-(L-Arginino)succinate <=> Fumarate + L-Arginine (R01086, EC 4.3.2.1). Catalysed by argininosuccinate lyase: argH (FRD01_16230).

## UDP-MurNAc biosynthesis, Fru-6P => UDP-MurNAc (module M00995, complete in this genome)
1) D-Fructose 6-phosphate <=> D-Glucosamine 6-phosphate. L-Glutamine + D-Fructose 6-phosphate <=> L-Glutamate + D-Glucosamine 6-phosphate (R00768, EC 2.6.1.16). Catalysed by glutamine---fructose-6-phosphate transaminase (isomerizing): glmS (FRD01_10120).
2) D-Glucosamine 6-phosphate <=> alpha-D-Glucosamine 1-phosphate. alpha-D-Glucosamine 1-phosphate <=> D-Glucosamine 6-phosphate (R02060, EC 5.4.2.10). Catalysed by phosphoglucosamine mutase: FRD01_04765.
3) alpha-D-Glucosamine 1-phosphate <=> N-Acetyl-alpha-D-glucosamine 1-phosphate. Acetyl-CoA + alpha-D-Glucosamine 1-phosphate <=> CoA + N-Acetyl-alpha-D-glucosamine 1-phosphate (R05332, EC 2.3.1.157). Catalysed by bifunctional UDP-N-acetylglucosamine pyrophosphorylase / glucosamine-1-phosphate N-acetyltransferase: glmU (FRD01_13725).
4) N-Acetyl-alpha-D-glucosamine 1-phosphate <=> UDP-N-acetyl-alpha-D-glucosamine. UTP + N-Acetyl-alpha-D-glucosamine 1-phosphate <=> Diphosphate + UDP-N-acetyl-alpha-D-glucosamine (R00416, EC 2.7.7.23). Catalysed by bifunctional UDP-N-acetylglucosamine pyrophosphorylase / glucosamine-1-phosphate N-acetyltransferase: glmU.
5) UDP-N-acetyl-alpha-D-glucosamine <=> UDP-N-acetyl-3-(1-carboxyvinyl)-D-glucosamine. Phosphoenolpyruvate + UDP-N-acetyl-alpha-D-glucosamine <=> UDP-N-acetyl-3-(1-carboxyvinyl)-D-glucosamine + Orthophosphate (R00660, EC 2.5.1.7). Catalysed by UDP-N-acetylglucosamine 1-carboxyvinyltransferase: murA (FRD01_07460).
6) UDP-N-acetyl-3-(1-carboxyvinyl)-D-glucosamine <=> UDP-N-acetylmuramate. UDP-N-acetylmuramate + NAD+ <=> UDP-N-acetyl-3-(1-carboxyvinyl)-D-glucosamine + NADH + H+ (R03191, EC 1.3.1.98). Catalysed by UDP-N-acetylmuramate dehydrogenase: murB (FRD01_03190). Alternatively: UDP-N-acetylmuramate + NADP+ <=> UDP-N-acetyl-3-(1-carboxyvinyl)-D-glucosamine + NADPH + H+ (R03192, EC 1.3.1.98). Catalysed by UDP-N-acetylmuramate dehydrogenase: murB.

## Pyrimidine degradation, uracil => beta-alanine, thymine => 3-aminoisobutanoate (module M00046, complete in this genome)
1) Uracil <=> 5,6-Dihydrouracil. 5,6-Dihydrouracil + NAD+ <=> Uracil + NADH + H+ (R00977, EC 1.3.1.1). Catalysed by dihydropyrimidine dehydrogenase (NAD+) subunit PreT: FRD01_15785; dihydropyrimidine dehydrogenase (NAD+) subunit PreA: preA (FRD01_15780).
2) 5,6-Dihydrouracil <=> 3-Ureidopropionate. 5,6-Dihydrouracil + H2O <=> 3-Ureidopropionate (R02269, EC 3.5.2.2). Catalysed by dihydropyrimidinase: hydA (FRD01_05640).
3) 3-Ureidopropionate <=> beta-Alanine. 3-Ureidopropionate + H2O <=> beta-Alanine + CO2 + Ammonia (R00905, EC 3.5.1.6). Catalysed by beta-ureidopropionase: FRD01_05955.
4) New starting compound: Thymine <=> (R)-5,6-Dihydrothymine. (R)-5,6-Dihydrothymine + NAD+ <=> Thymine + NADH + H+ (R11026, EC 1.3.1.1). Catalysed by dihydropyrimidine dehydrogenase (NAD+) subunit PreT: FRD01_15785; dihydropyrimidine dehydrogenase (NAD+) subunit PreA: preA.
5) (R)-5,6-Dihydrothymine <=> (R)-3-Ureidoisobutyrate. (R)-5,6-Dihydrothymine + H2O <=> (R)-3-Ureidoisobutyrate (R03055, EC 3.5.2.2). Catalysed by dihydropyrimidinase: hydA.
6) (R)-3-Ureidoisobutyrate <=> (R)-3-Amino-2-methylpropanoate. (R)-3-Ureidoisobutyrate + H2O <=> (R)-3-Amino-2-methylpropanoate + CO2 + Ammonia (R04666, EC 3.5.1.6). Catalysed by beta-ureidopropionase: FRD01_05955.

## Glyoxylate cycle (module M00012, complete in this genome)
1) Acetyl-CoA + Oxaloacetate <=> Citrate. Reaction R00351 (FRD01_04355), as in step 1 of module M00009.
2) Citrate <=> cis-Aconitate. Reaction R01325 (acnA), as in step 2 of module M00009.
3) cis-Aconitate <=> Isocitrate. Reaction R01900 (acnA), as in step 2 of module M00009.
4) Isocitrate <=> Glyoxylate. Isocitrate <=> Succinate + Glyoxylate (R00479, EC 4.1.3.1). Catalysed by isocitrate/methylisocitrate lyase: aceA (FRD01_18095).
5) Acetyl-CoA + Glyoxylate <=> (S)-Malate. (S)-Malate + CoA <=> Acetyl-CoA + H2O + Glyoxylate (R00472, EC 2.3.3.9). Catalysed by malate synthase: aceB (FRD01_18090), FRD01_22060.
6) (S)-Malate <=> Oxaloacetate. Reaction R00342 (FRD01_16590), as in step 10 of module M00009.

## Threonine biosynthesis, aspartate => homoserine => threonine (module M00018, complete in this genome)
1) L-Aspartate <=> 4-Phospho-L-aspartate. Reaction R00480 (FRD01_23580, thrA, FRD01_07565), as in step 1 of module M00016.
2) 4-Phospho-L-aspartate <=> L-Aspartate 4-semialdehyde. Reaction R02291 (FRD01_15215), as in step 2 of module M00016.
3) L-Aspartate 4-semialdehyde <=> L-Homoserine. L-Homoserine + NAD+ <=> L-Aspartate 4-semialdehyde + NADH + H+ (R01773, EC 1.1.1.3). Catalysed by bifunctional aspartokinase / homoserine dehydrogenase 1: thrA. Alternatively: L-Homoserine + NADP+ <=> L-Aspartate 4-semialdehyde + NADPH + H+ (R01775, EC 1.1.1.3). Catalysed by bifunctional aspartokinase / homoserine dehydrogenase 1: thrA.
4) L-Homoserine <=> O-Phospho-L-homoserine. ATP + L-Homoserine <=> ADP + O-Phospho-L-homoserine (R01771, EC 2.7.1.39). Catalysed by homoserine kinase: FRD01_13175.
5) O-Phospho-L-homoserine <=> L-Threonine. O-Phospho-L-homoserine + H2O <=> L-Threonine + Orthophosphate (R01466, EC 4.2.3.1). Catalysed by threonine synthase: thrC (FRD01_13180).

## Lycopene biosynthesis, geranylgeranyl-PP => lycopene (module M00097, complete in this genome)
1) Geranylgeranyl diphosphate <=> Prephytoene diphosphate. 2 Geranylgeranyl diphosphate <=> Diphosphate + Prephytoene diphosphate (R02065, EC 2.5.1.32). Catalysed by 15-cis-phytoene synthase: FRD01_09485.
